One subsystem of The Consensus Genome-Scale Metabolic Model of Yeast (SandraCastilloPriego/CarveFungi), a genome-scale metabolic model of Saccharomyces cerevisiae S288C: 14 reactions and 1 gene.

reaction | equation | compartment | EC | gene rule | PMID
H2O transport, cytoplasm-vacuolar membrane | H2O [cytoplasm] ⇌ H2O [vacuolar membrane] | several | - | - | -
phosphate transport, cytoplasm-vacuolar membrane | phosphate [cytoplasm] ⇌ phosphate [vacuolar membrane] | several | - | PHO91 | -
H+ transport, cytoplasm-vacuolar membrane | H+ [cytoplasm] ⇌ H+ [vacuolar membrane] | several | - | - | -
ATP transport, cytoplasm-vacuolar membrane | ATP [cytoplasm] ⇌ ATP [vacuolar membrane] | several | - | - | -
ADP transport, cytoplasm-vacuolar membrane | ADP [cytoplasm] ⇌ ADP [vacuolar membrane] | several | - | - | -
carbon dioxide transport, cytoplasm-vacuolar membrane | CO2 [cytoplasm] ⇌ CO2 [vacuolar membrane] | several | - | - | -
1-phosphatidyl-1D-myo-inositol 3,5-bisphosphate (1-16:0, 2-16:1) transport, vacuolar membrane-cytoplasm | 1-phosphatidyl-1D-myo-inositol 3,5-bisphosphate (1-16:0, 2-16:1) [vacuolar membrane] ⇌ 1-phosphatidyl-1D-myo-inositol 3,5-bisphosphate (1-16:0, 2-16:1) [cytoplasm] | several | - | - | -
1-phosphatidyl-1D-myo-inositol 3,5-bisphosphate (1-16:1, 2-16:1) transport, vacuolar membrane-cytoplasm | 1-phosphatidyl-1D-myo-inositol 3,5-bisphosphate (1-16:1, 2-16:1) [vacuolar membrane] ⇌ 1-phosphatidyl-1D-myo-inositol 3,5-bisphosphate (1-16:1, 2-16:1) [cytoplasm] | several | - | - | -
1-phosphatidyl-1D-myo-inositol 3,5-bisphosphate (1-18:0, 2-16:1) transport, vacuolar membrane-cytoplasm | 1-phosphatidyl-1D-myo-inositol 3,5-bisphosphate (1-18:0, 2-16:1) [vacuolar membrane] ⇌ 1-phosphatidyl-1D-myo-inositol 3,5-bisphosphate (1-18:0, 2-16:1) [cytoplasm] | several | - | - | -
1-phosphatidyl-1D-myo-inositol 3,5-bisphosphate (1-18:1, 2-16:1) transport, vacuolar membrane-cytoplasm | 1-phosphatidyl-1D-myo-inositol 3,5-bisphosphate (1-18:1, 2-16:1) [vacuolar membrane] ⇌ 1-phosphatidyl-1D-myo-inositol 3,5-bisphosphate (1-18:1, 2-16:1) [cytoplasm] | several | - | - | -
1-phosphatidyl-1D-myo-inositol 3,5-bisphosphate (1-16:0, 2-18:1) transport, vacuolar membrane-cytoplasm | 1-phosphatidyl-1D-myo-inositol 3,5-bisphosphate (1-16:0, 2-18:1) [vacuolar membrane] ⇌ 1-phosphatidyl-1D-myo-inositol 3,5-bisphosphate (1-16:0, 2-18:1) [cytoplasm] | several | - | - | -
1-phosphatidyl-1D-myo-inositol 3,5-bisphosphate (1-16:1, 2-18:1) transport, vacuolar membrane-cytoplasm | 1-phosphatidyl-1D-myo-inositol 3,5-bisphosphate (1-16:1, 2-18:1) [vacuolar membrane] ⇌ 1-phosphatidyl-1D-myo-inositol 3,5-bisphosphate (1-16:1, 2-18:1) [cytoplasm] | several | - | - | -
1-phosphatidyl-1D-myo-inositol 3,5-bisphosphate (1-18:0, 2-18:1) transport, vacuolar membrane-cytoplasm | 1-phosphatidyl-1D-myo-inositol 3,5-bisphosphate (1-18:0, 2-18:1) [vacuolar membrane] ⇌ 1-phosphatidyl-1D-myo-inositol 3,5-bisphosphate (1-18:0, 2-18:1) [cytoplasm] | several | - | - | -
1-phosphatidyl-1D-myo-inositol 3,5-bisphosphate (1-18:1, 2-18:1) transport, vacuolar membrane-cytoplasm | 1-phosphatidyl-1D-myo-inositol 3,5-bisphosphate (1-18:1, 2-18:1) [vacuolar membrane] ⇌ 1-phosphatidyl-1D-myo-inositol 3,5-bisphosphate (1-18:1, 2-18:1) [cytoplasm] | several | - | - | -

Subsystem: Transport [c, vm]